Histidine metabolism in Klebsiella pneumoniae subsp pneumoniae KPNIH17
Subsystem of AGORA2 Klebsiella pneumoniae subsp pneumoniae KPNIH17, a genome-scale metabolic model of Klebsiella pneumoniae subsp pneumoniae KPNIH17, version 2.01. It holds 19 reactions and 34 genes.
Reactions are grouped by the subsystem they have in other AGORA2 strains.

- ATP + 5-Phospho-alpha-D-ribose 1-diphosphate -> Diphosphate + 1-(5-Phosphoribosyl)-ATP in the cytoplasm. ATP phosphoribosyltransferase (EC 2.4.2.17), encoded by 1128951.3.5329_1.peg.
- H2O + 1-(5-Phosphoribosyl)-ATP -> H+ + Diphosphate + 1-(5-Phosphoribosyl)-AMP in the cytoplasm. phosphoribosyl-ATP pyrophosphatase (EC 3.6.1.31), encoded by 1128951.3.5322_5_4.peg.
- H2O + 1-(5-Phosphoribosyl)-AMP -> 1-(5-Phosphoribosyl)-5-[(5-phosphoribosylamino)methylideneamino]imidazole-4-carboxamide in the cytoplasm. phosphoribosyl-AMP cyclohydrolase (EC 3.5.4.19), encoded by 1128951.3.5322_5_4.peg.
- 1-(5-Phosphoribosyl)-5-[(5-phosphoribosylamino)methylideneamino]imidazole-4-carboxamide <-> 5-[(5-phospho-1-deoxyribulos-1-ylamino)methylideneamino]-1-(5-phosphoribosyl)imidazole-4-carboxamide in the cytoplasm. 1-(5-phosphoribosyl)-5-[(5-phosphoribosylamino)methylideneamino)imidazole-4-carboxamide isomerase (EC 5.3.1.16), encoded by 1128951.3.5324_6.peg.
- L-glutamine + 5-[(5-phospho-1-deoxyribulos-1-ylamino)methylideneamino]-1-(5-phosphoribosyl)imidazole-4-carboxamide -> 5-Amino-1-(5-Phospho-D-ribosyl)imidazole-4-carboxamide + D-erythro-1-(Imidazol-4-yl)glycerol 3-phosphate + L-glutamate + H+ in the cytoplasm. Imidazole-glycerol-3-phosphate synthase (EC 2.4.2.-), encoded by 1128951.3.5325_7.peg.
- D-erythro-1-(Imidazol-4-yl)glycerol 3-phosphate -> H2O + 3-(Imidazol-4-yl)-2-oxopropyl phosphate in the cytoplasm. imidazoleglycerol-phosphate dehydratase (EC 4.2.1.19), encoded by 1128951.3.5326_11_8.peg.
- 2-Oxoglutarate + L-Histidinol phosphate <-> L-glutamate + 3-(Imidazol-4-yl)-2-oxopropyl phosphate in the cytoplasm. Histidinol-phosphate aminotransferase (EC 2.6.1.9), encoded by 1128951.3.5327_9.peg.
- H2O + L-Histidinol phosphate -> L-Histidinol + phosphate in the cytoplasm. histidinol-phosphatase (EC 3.1.3.15), encoded by 1128951.3.5326_11_8.peg.
- H2O + L-Histidinol + 2 NAD+ -> 3 H+ + L-histidine + 2 NADH in the cytoplasm. histidinol dehydrogenase (EC 1.1.1.23), encoded by 1128951.3.5328_15.peg.
- L-histidine -> Ammonium + Urocanate in the cytoplasm. Histidase (EC 4.3.1.3), encoded by WP_002895420.1 or KPNIH17_RS25485.
- H2O + Urocanate -> 4-Imidazolone-5-propanoate in the cytoplasm. Urocanase (EC 4.2.1.49), encoded by WP_004151699.1 or KPNIH17_RS25480.
- 4-Imidazolone-5-propanoate + H2O -> N-Formimidoyl-L-glutamate + H+ in the cytoplasm. Imidazolonepropionase (EC 3.5.2.7), encoded by KPNIH17_RS25465 or WP_004151697.1.
- N-Formimidoyl-L-glutamate + H2O + H+ -> Formamide + L-glutamate in the cytoplasm. formimidoylglutamase (EC 3.5.3.8), encoded by KPNIH17_RS25470 or KPNIH17_RS03530.
- H+ + L-histidine -> CO2 + Histamine in the cytoplasm. Histidine Decarboxylase (EC 4.1.1.22, 4.1.1.28), encoded by WP_004151857.1 or KPNIH17_RS08245.
- L-Histidinol + NAD+ <-> H+ + L-Histidinal + NADH in the cytoplasm. L-histidinol:NAD+ oxidoreductase, encoded by WP_004152514.1 or KPNIH17_RS01465 or KPNIH17_RS01465 or WP_004152514.1.
- H2O + L-Histidinal + NAD+ -> 2 H+ + L-histidine + NADH in the cytoplasm. L-histidinal:NAD+ oxidoreductase, encoded by KPNIH17_RS01465 or WP_004152514.1 or WP_004152514.1 or KPNIH17_RS01465.
- H2O + imidazole-4-acetaldehyde + NAD+ -> 2 H+ + imidazol-4-ylacetate + NADH in the cytoplasm. Imidazole Acetaldeyde Dehydrogenase (EC 1.2.1.3), encoded by WP_004151568.1 or WP_004152003.1 or WP_004150814.1 or KPNIH17_RS18210 or KPNIH17_RS09425 or WP_004151035.1 or WP_004151779.1 or WP_004151810.1 or KPNIH17_RS20540 or WP_002915818.1 or WP_002901243.1.
- H2O + Indole-3-acetamide -> indole-3-acetate + Ammonium in the cytoplasm. iad[c] amidohydrolase (EC 3.5.1.4), encoded by KPNIH17_RS21115 or KPNIH17_RS24840.
- H2O + N-Formyl-L-aspartate <-> L-aspartate + Formate in the cytoplasm. N-Formyl-L-aspartate amidohydrolase, encoded by KPNIH17_RS03155 or WP_002898927.1.

Genes: 1128951.3.5329_1.peg, KPNIH17_RS25470, KPNIH17_RS03530, WP_002895420.1, KPNIH17_RS25485, WP_004151857.1, KPNIH17_RS08245, 1128951.3.5328_15.peg, WP_004152514.1, KPNIH17_RS01465, 1128951.3.5326_11_8.peg, 1128951.3.5327_9.peg, 1128951.3.5325_7.peg, WP_004151568.1, WP_004152003.1, WP_004150814.1, KPNIH17_RS18210, KPNIH17_RS09425, WP_004151035.1, WP_004151779.1, WP_004151810.1, KPNIH17_RS20540, WP_002915818.1, WP_002901243.1, KPNIH17_RS21115, KPNIH17_RS24840, KPNIH17_RS25465, WP_004151697.1, KPNIH17_RS03155, WP_002898927.1, 1128951.3.5322_5_4.peg, 1128951.3.5324_6.peg, WP_004151699.1, KPNIH17_RS25480